# Cardiolipin Biosynthesis CL(18:2(9Z,12Z)/22:5(4Z,7Z,10Z,13Z,16Z)/22:5(4Z,7Z,10Z,13Z,16Z)/20:2(11Z,14Z)) (SMP0659181)

Organism: Rattus norvegicus
Category: Metabolite Pathway / Metabolic

## Description
Cardiolipin (CL) is an important component of the inner mitochondrial membrane where it constitutes about 20% of the total lipid composition. It is essential for the optimal function of numerous enzymes that are involved in mitochondrial energy metabolism (Wikipedia). Cardiolipin biosynthesis occurs mainly in the mitochondria, but there also exists an alternative synthesis route for CDP-diacylglycerol that takes place in the endoplasmic reticulum. This second route may supplement this pathway. All membrane-localized enzymes are coloured dark green in the image. First, dihydroxyacetone phosphate (or glycerone phosphate) from glycolysis is used by the cytosolic enzyme glycerol-3-phosphate dehydrogenase [NAD(+)] to synthesize sn-glycerol 3-phosphate. Second, the mitochondrial outer membrane enzyme glycerol-3-phosphate acyltransferase esterifies an acyl-group to the sn-1 position of sn-glycerol 3-phosphate to form 1-acyl-sn-glycerol 3-phosphate (lysophosphatidic acid or LPA). Third, the enzyme 1-acyl-sn-glycerol-3-phosphate acyltransferase converts LPA into phosphatidic acid (PA or 1,2-diacyl-sn-glycerol 3-phosphate) by esterifying an acyl-group to the sn-2 position of the glycerol backbone. PA is then transferred to the inner mitochondrial membrane to continue cardiolipin synthesis. Fourth, magnesium-dependent phosphatidate cytidylyltransferase catalyzes the conversion of PA into CDP-diacylglycerol. Fifth, CDP-diacylglycerol--glycerol-3-phosphate 3-phosphatidyltransferase synthesizes phosphatidylglycerophosphate (PGP). Sixth, phosphatidylglycerophosphatase and protein-tyrosine phosphatase dephosphorylates PGP to form phosphatidylglycerol (PG). Last, cardiolipin synthase catalyzes the synthesis of cardiolipin by transferring a phosphatidyl group from a second CDP-diacylglycerol to PG. It requires a divalent metal cation cofactor.

## References
PMID 15057822, PMID 22673903, PMID 15489334, PMID 15632090